GCF_020709535.1 (pascalaldo/bigg_models_data): Transport, Outer Membrane
Organism: an organism or community that the file does not name
12 reactions.
The model file names no subsystems; reactions are grouped by the subsystem or pathway that their identifiers have in BiGG, VMH, KEGG or MetaCyc, so a group may be only a fragment of its pathway.

1. Co transport via diffusion (extracellular to periplasm)
   Carbon monoxide [extracellular space] ⇌ Carbon monoxide [periplasm]
   Genes: none (spontaneous)

Boundary reactions, extracellular space, both ways: (2R,4S)-2-methyl-2,3,3,4-tetrahydroxytetrahydrofuran; Beta alanylL alanine; Beta alanyl beta alanine; Beta alanylL glycine; Beta alanylL leucine; Beta Alaninamide; L-Carnosine.

Boundary reactions, periplasm, both ways: Flavin adenine dinucleotide oxidized; FMN C17H19N4O9P; 3 Hydroxy 4Z decenic acid; 3 Hydroxydodecanoic acid.